A KEGG organism pathway
Organism: Sclerotinia sclerotiorum (Eukaryotes > Fungi > Ascomycetes > Leotiomycetes) (part 3 of 10)
Genes are placed on KEGG's reference pathway by orthology. The organism may not use every step.

## Reaction sequence 22
Step 9: From the product of step 2: 15-cis-Phytoene <=> all-trans-Phytofluene. 15-cis-Phytoene + Acceptor <=> all-trans-Phytofluene + Reduced acceptor (R09692, EC 1.3.99.30). Catalysed by phytoene desaturase (3,4-didehydrolycopene-forming): SS1G_04340.
Step 10: all-trans-Phytofluene <=> all-trans-zeta-Carotene. all-trans-Phytofluene + Acceptor <=> all-trans-zeta-Carotene + Reduced acceptor (R04787, EC 1.3.99.30). Catalysed by phytoene desaturase (3,4-didehydrolycopene-forming): SS1G_04340.
Step 11: all-trans-zeta-Carotene <=> all-trans-Neurosporene. all-trans-zeta-Carotene + Reduced acceptor + Oxygen <=> all-trans-Neurosporene + 2 H2O + Acceptor (R04798, EC 1.3.99.30). Catalysed by phytoene desaturase (3,4-didehydrolycopene-forming): SS1G_04340.
Step 12: all-trans-Neurosporene <=> Lycopene. all-trans-Neurosporene + Reduced acceptor + Oxygen <=> Lycopene + Acceptor + 2 H2O (R04800, EC 1.3.99.30). Catalysed by phytoene desaturase (3,4-didehydrolycopene-forming): SS1G_04340.

## Reaction sequence 23
Step 1: UDP <=> dUDP. Reaction R02018 (SS1G_10937, SS1G_03490), as in step 7 of reaction sequence 11.
Step 2: dUDP <=> dUTP. Reaction R02331 (SS1G_01679), as in step 8 of reaction sequence 11.
Step 3: dUTP <=> dUMP. dUTP + H2O <=> dUMP + Diphosphate (R02100, EC 3.6.1.23). Catalysed by dUTP diphosphatase: SS1G_12684.
Step 4: dUMP <=> dTMP. dUMP + 5,10-Methylenetetrahydrofolate <=> Dihydrofolate + dTMP (R02101, EC 2.1.1.45). Catalysed by thymidylate synthase: SS1G_08456.
Step 5: dTMP <=> dTDP. ATP + dTMP <=> ADP + dTDP (R02094, EC 2.7.4.9). Catalysed by dTMP kinase: SS1G_09611.
Step 6: dTDP <=> dTTP. ATP + dTDP <=> ADP + dTTP (R02093, EC 2.7.4.6). Catalysed by nucleoside-diphosphate kinase: SS1G_01679.

## Reaction sequence 24 (genes listed for only part of it)
Step 1: Glycine + NAD+ <=> ADP-5-ethyl-4-methylthiazole-2-carboxylate. NAD+ + Glycine + [Protein]-L-cysteine <=> ADP-5-ethyl-4-methylthiazole-2-carboxylate + Nicotinamide + [Protein]-dehydroalanine + 3 H2O (R10685, EC 2.4.2.60). Catalysed by cysteine-dependent adenosine diphosphate thiazole synthase: SS1G_09727.
Step 2: ADP-5-ethyl-4-methylthiazole-2-carboxylate <=> 2-(2-Carboxy-4-methylthiazol-5-yl)ethyl phosphate. Reaction R10711. No gene is listed for this step.
Step 3: New starting compound: Pyridoxal phosphate <=> 4-Amino-2-methyl-5-(phosphooxymethyl)pyrimidine. Pyridoxal phosphate + L-Histidine <=> 4-Amino-2-methyl-5-(phosphooxymethyl)pyrimidine (R10686). Catalysed by pyrimidine precursor biosynthesis enzyme: SS1G_10697.
Step 4: 4-Amino-2-methyl-5-(phosphooxymethyl)pyrimidine <=> 4-Amino-5-hydroxymethyl-2-methylpyrimidine diphosphate. ATP + 4-Amino-2-methyl-5-(phosphooxymethyl)pyrimidine <=> ADP + 4-Amino-5-hydroxymethyl-2-methylpyrimidine diphosphate (R04509, EC 2.7.4.7). Catalysed by hydroxymethylpyrimidine/phosphomethylpyrimidine kinase / thiaminase: SS1G_00072.
Step 5: 4-Amino-5-hydroxymethyl-2-methylpyrimidine diphosphate + 2-(2-Carboxy-4-methylthiazol-5-yl)ethyl phosphate <=> Thiamin monophosphate. 4-Amino-5-hydroxymethyl-2-methylpyrimidine diphosphate + 2-(2-Carboxy-4-methylthiazol-5-yl)ethyl phosphate <=> Thiamin monophosphate + Diphosphate + CO2 (R10712, EC 2.5.1.3). Catalysed by thiamine-phosphate diphosphorylase / hydroxyethylthiazole kinase: SS1G_13563.
Step 6: Thiamin monophosphate <=> Thiamine. Thiamin monophosphate + H2O <=> Thiamine + Orthophosphate (R02135, EC 3.1.3.1, 3.1.3.2). Catalysed by alkaline phosphatase: SS1G_03210; acid phosphatase: SS1G_03900, SS1G_06333, SS1G_06967, SS1G_07022, SS1G_07639; low molecular weight phosphotyrosine protein phosphatase: SS1G_04959.
Step 7: Thiamine <=> Thiamin diphosphate. ATP + Thiamine <=> AMP + Thiamin diphosphate (R00619, EC 2.7.6.2). Catalysed by thiamine pyrophosphokinase: SS1G_03631.

## Reaction sequence 25
Step 1: IMP <=> Xanthosine 5'-phosphate. IMP + NAD+ + H2O <=> Xanthosine 5'-phosphate + NADH + H+ (R01130, EC 1.1.1.205). Catalysed by IMP dehydrogenase: SS1G_12054.
Step 2: Xanthosine 5'-phosphate <=> GMP. ATP + Xanthosine 5'-phosphate + Ammonia <=> AMP + Diphosphate + GMP (R01230, EC 6.3.5.2). Catalysed by GMP synthase (glutamine-hydrolysing): SS1G_03630. Alternatively: ATP + Xanthosine 5'-phosphate + L-Glutamine + H2O <=> AMP + Diphosphate + GMP + L-Glutamate (R01231, EC 6.3.5.2). Catalysed by GMP synthase (glutamine-hydrolysing): SS1G_03630.
Step 3: GMP <=> GDP. ATP + GMP <=> ADP + GDP (R00332, EC 2.7.4.8). Catalysed by guanylate kinase: SS1G_10831.
Step 4: GDP <=> GTP. ATP + GDP <=> ADP + GTP (R00330, EC 2.7.4.6). Catalysed by nucleoside-diphosphate kinase: SS1G_01679.

## Reaction sequence 26
Step 1: UMP <=> UDP. ATP + UMP <=> ADP + UDP (R00158, EC 2.7.4.14). Catalysed by UMP-CMP kinase: SS1G_10192, SS1G_12890.
Step 2: UDP <=> UTP. ATP + UDP <=> ADP + UTP (R00156, EC 2.7.4.6). Catalysed by nucleoside-diphosphate kinase: SS1G_01679.
Step 3: UTP <=> CTP. ATP + UTP + Ammonia <=> ADP + Orthophosphate + CTP (R00571, EC 6.3.4.2). Catalysed by CTP synthase: SS1G_09708. Alternatively: ATP + UTP + L-Glutamine + H2O <=> ADP + Orthophosphate + CTP + L-Glutamate (R00573, EC 6.3.4.2). Catalysed by CTP synthase: SS1G_09708.
Step 4: CTP <=> CDP. ATP + CDP <=> ADP + CTP (R00570, EC 2.7.4.6). Catalysed by nucleoside-diphosphate kinase: SS1G_01679.

## Reaction sequence 27
Step 1: Tetrahydrofolate <=> 5,10-Methylenetetrahydrofolate. 5,10-Methylenetetrahydrofolate + Glycine + H2O <=> Tetrahydrofolate + L-Serine (R00945, EC 2.1.2.1). Catalysed by glycine hydroxymethyltransferase: SS1G_03729, SS1G_11816.
Step 2: 5,10-Methylenetetrahydrofolate <=> 5,10-Methenyltetrahydrofolate. 5,10-Methylenetetrahydrofolate + NADP+ <=> 5,10-Methenyltetrahydrofolate + NADPH (R01220, EC 1.5.1.5). Catalysed by methylenetetrahydrofolate dehydrogenase (NADP+) / methenyltetrahydrofolate cyclohydrolase / formyltetrahydrofolate synthetase: SS1G_03895. Alternatively: 5,10-Methylenetetrahydrofolate + NAD+ <=> 5,10-Methenyltetrahydrofolate + NADH (R01218, EC 1.5.1.15). Catalysed by methylenetetrahydrofolate dehydrogenase (NAD+): SS1G_07751.
Step 3: 5,10-Methenyltetrahydrofolate <=> 10-Formyltetrahydrofolate. 5,10-Methenyltetrahydrofolate + H2O <=> 10-Formyltetrahydrofolate + H+ (R01655, EC 3.5.4.9). Catalysed by methylenetetrahydrofolate dehydrogenase (NADP+) / methenyltetrahydrofolate cyclohydrolase / formyltetrahydrofolate synthetase: SS1G_03895.
Step 4: 10-Formyltetrahydrofolate <=> Tetrahydrofolate. Tetrahydrofolate + Formate + ATP <=> ADP + Orthophosphate + 10-Formyltetrahydrofolate (R00943, EC 6.3.4.3). Catalysed by methylenetetrahydrofolate dehydrogenase (NADP+) / methenyltetrahydrofolate cyclohydrolase / formyltetrahydrofolate synthetase: SS1G_03895.

## Reaction sequence 28
Step 1: Pimeloyl-[acyl-carrier protein] <=> 8-Amino-7-oxononanoate. Pimeloyl-[acyl-carrier protein] + L-Alanine <=> 8-Amino-7-oxononanoate + Acyl-carrier protein + CO2 (R10124, EC 2.3.1.47). Catalysed by 8-amino-7-oxononanoate synthase: SS1G_08440.
Step 2: New starting compound: Pimeloyl-CoA <=> 8-Amino-7-oxononanoate. Pimeloyl-CoA + L-Alanine <=> 8-Amino-7-oxononanoate + CoA + CO2 (R03210, EC 2.3.1.47). Catalysed by 8-amino-7-oxononanoate synthase: SS1G_08440.
Step 3: 8-Amino-7-oxononanoate <=> 7,8-Diaminononanoate. S-Adenosyl-L-methionine + 8-Amino-7-oxononanoate <=> S-Adenosyl-4-methylthio-2-oxobutanoate + 7,8-Diaminononanoate (R03231, EC 2.6.1.62). Catalysed by bifunctional dethiobiotin synthetase / spermidine---8-amino-7-oxononanoate transaminase: SS1G_08439.
Step 4: 7,8-Diaminononanoate <=> Dethiobiotin. ATP + 7,8-Diaminononanoate + CO2 <=> ADP + Orthophosphate + Dethiobiotin (R03182, EC 6.3.3.3). Catalysed by bifunctional dethiobiotin synthetase / spermidine---8-amino-7-oxononanoate transaminase: SS1G_08439.
Step 5: Dethiobiotin <=> Biotin. Dethiobiotin + Sulfur donor + 2 S-Adenosyl-L-methionine + 2 e- + 2 H+ <=> Biotin + 2 L-Methionine + 2 5'-Deoxyadenosine (R01078, EC 2.8.1.6). Catalysed by biotin synthase: SS1G_08441.

## Reaction sequence 29
Step 1: Palmitoyl-CoA <=> 3-Dehydrosphinganine. Palmitoyl-CoA + L-Serine <=> 3-Dehydrosphinganine + CoA + CO2 (R01281, EC 2.3.1.50). Catalysed by serine palmitoyltransferase: SS1G_11388, SS1G_12022.
Step 2: 3-Dehydrosphinganine <=> Sphinganine. Sphinganine + NADP+ <=> 3-Dehydrosphinganine + NADPH + H+ (R02978, EC 1.1.1.102). Catalysed by 3-dehydrosphinganine reductase: SS1G_12770, SS1G_13203.
Step 3: Sphinganine <=> Dihydroceramide. Acyl-CoA + Sphinganine <=> CoA + Dihydroceramide (R06517, EC 2.3.1.297). Catalysed by very-long-chain ceramide synthase: SS1G_01180, SS1G_03198, SS1G_03317.
Step 4: Dihydroceramide <=> N-Acylsphingosine. Dihydroceramide + 2 Ferrocytochrome b5 + Oxygen + 2 H+ <=> N-Acylsphingosine + 2 Ferricytochrome b5 + 2 H2O (R06519, EC 1.14.19.17). Catalysed by sphingolipid 4-desaturase/C4-monooxygenase: SS1G_10642.
Step 5: N-Acylsphingosine <=> Sphingosine. N-Acylsphingosine + H2O <=> Fatty acid + Sphingosine (R01494, EC 3.5.1.23). Catalysed by neutral ceramidase: SS1G_04204, SS1G_10538.

## Reaction sequence 30
Step 1: (Glc)3 (GlcNAc)2 (Man)9 (Asn)1 <=> (Glc)2 (GlcNAc)2 (Man)9 (Asn)1. H2O + G00009 <=> beta-D-Glucose + G00171 (R05979, EC 3.2.1.106). Catalysed by mannosyl-oligosaccharide glucosidase: SS1G_08744.
Step 2: (Glc)2 (GlcNAc)2 (Man)9 (Asn)1 <=> (Glc)1 (GlcNAc)2 (Man)9 (Asn)1. H2O + G00171 <=> D-Glucose + G00010 (R05980, EC 3.2.1.207). Catalysed by mannosyl-oligosaccharide alpha-1,3-glucosidase: SS1G_01678.
Step 3: (Glc)1 (GlcNAc)2 (Man)9 (Asn)1 <=> (GlcNAc)2 (Man)9 (Asn)1. H2O + G00010 <=> D-Glucose + G00011 (R05981, EC 3.2.1.207). Catalysed by mannosyl-oligosaccharide alpha-1,3-glucosidase: SS1G_01678.
Step 4: (GlcNAc)2 (Man)9 (Asn)1 <=> (GlcNAc)2 (Man)8 (Asn)1. H2O + G00011 <=> D-Mannose + G10694 (R06722, EC 3.2.1.209). Catalysed by endoplasmic reticulum Man9GlcNAc2 1,2-alpha-mannosidase: SS1G_04513.
Step 5: (GlcNAc)2 (Man)8 (Asn)1 <=> (GlcNAc)2 (Man)5 (Asn)1. G10694 + 3 H2O <=> G00012 + 3 D-Mannose (R12479, EC 3.2.1.113). Catalysed by mannosyl-oligosaccharide alpha-1,2-mannosidase: SS1G_04468, SS1G_07919, SS1G_09104, SS1G_09338, SS1G_09671, SS1G_14236.

## Reaction sequence 31
Step 1: 3-Methyl-2-oxobutanoic acid <=> 2-Dehydropantoate. 5,10-Methylenetetrahydrofolate + 3-Methyl-2-oxobutanoic acid + H2O <=> Tetrahydrofolate + 2-Dehydropantoate (R01226, EC 2.1.2.11). Catalysed by 3-methyl-2-oxobutanoate hydroxymethyltransferase: SS1G_02278.
Step 2: 2-Dehydropantoate <=> (R)-Pantoate. (R)-Pantoate + NADP+ <=> 2-Dehydropantoate + NADPH + H+ (R02472, EC 1.1.1.169). Catalysed by 2-dehydropantoate 2-reductase: SS1G_07507, SS1G_12951, SS1G_13166.
Step 3: New starting compound: Spermine <=> 3-Aminopropanal. Spermine + Oxygen + H2O <=> Spermidine + 3-Aminopropanal + Hydrogen peroxide (R09076, EC 1.5.3.17). Catalysed by polyamine oxidase: SS1G_07267.
Step 4: 3-Aminopropanal <=> beta-Alanine. 3-Aminopropanal + NAD+ + H2O <=> beta-Alanine + NADH + H+ (R00904, EC 1.2.1.3). Catalysed by aldehyde dehydrogenase (NAD+): SS1G_00782.
Step 5: (R)-Pantoate + beta-Alanine <=> Pantothenate. ATP + (R)-Pantoate + beta-Alanine <=> AMP + Diphosphate + Pantothenate (R02473, EC 6.3.2.1). Catalysed by pantoate--beta-alanine ligase: SS1G_14040.

## Reaction sequence 32
Step 1: L-Glutamate <=> 4-Aminobutanoate. L-Glutamate <=> 4-Aminobutanoate + CO2 (R00261, EC 4.1.1.15). Catalysed by glutamate decarboxylase: SS1G_00795, SS1G_05050, SS1G_11735.
Step 2: 4-Aminobutanoate <=> Succinate semialdehyde. 4-Aminobutanoate + 2-Oxoglutarate <=> Succinate semialdehyde + L-Glutamate (R01648, EC 2.6.1.19). Catalysed by 4-aminobutyrate aminotransferase / (S)-3-amino-2-methylpropionate transaminase: SS1G_07083.
Step 3: Succinate semialdehyde <=> Succinate. Succinate semialdehyde + NAD+ + H2O <=> Succinate + NADH + H+ (R00713, EC 1.2.1.16). Catalysed by succinate-semialdehyde dehydrogenase / glutarate-semialdehyde dehydrogenase: SS1G_02611. Alternatively: Succinate semialdehyde + NADP+ + H2O <=> Succinate + NADPH + H+ (R00714, EC 1.2.1.16, 1.2.1.79). Catalysed by succinate-semialdehyde dehydrogenase / glutarate-semialdehyde dehydrogenase: SS1G_02611.

## Reaction sequence 33
Step 1: L-Methionine <=> S-Adenosyl-L-methionine. Reaction R00177 (SS1G_07654), as in step 1 of reaction sequence 12.
Step 2: S-Adenosyl-L-methionine <=> S-Adenosyl-L-homocysteine. S-Adenosyl-L-methionine + DNA cytosine <=> S-Adenosyl-L-homocysteine + 5-Methylcytosine in DNA (R04858, EC 2.1.1.37). Catalysed by DNA (cytosine-5)-methyltransferase 1: SS1G_00377, SS1G_05055, SS1G_07976.
Step 3: S-Adenosyl-L-homocysteine <=> L-Homocysteine. S-Adenosyl-L-homocysteine + H2O <=> Adenosine + L-Homocysteine (R00192, EC 3.13.2.1). Catalysed by adenosylhomocysteinase: SS1G_01191.
Step 4: L-Serine + L-Homocysteine <=> L-Cystathionine. L-Serine + L-Homocysteine <=> L-Cystathionine + H2O (R01290, EC 4.2.1.22). Catalysed by cystathionine beta-synthase: SS1G_08916.

## Reaction sequence 34
Step 1: IMP <=> N6-(1,2-Dicarboxyethyl)-AMP. GTP + IMP + L-Aspartate <=> GDP + Orthophosphate + N6-(1,2-Dicarboxyethyl)-AMP (R01135, EC 6.3.4.4). Catalysed by adenylosuccinate synthase: SS1G_05097.
Step 2: N6-(1,2-Dicarboxyethyl)-AMP <=> AMP. N6-(1,2-Dicarboxyethyl)-AMP <=> Fumarate + AMP (R01083, EC 4.3.2.2). Catalysed by adenylosuccinate lyase: SS1G_02442.
Step 3: AMP => ADP. ATP + AMP <=> 2 ADP (R00127, EC 2.7.4.3). Catalysed by adenylate kinase: SS1G_01606; adenylate kinase: SS1G_00209. Alternatively: Nucleoside triphosphate + AMP <=> NDP + ADP (R00333, EC 2.7.4.10). Catalysed by nucleoside-triphosphate--adenylate kinase: SS1G_06024.
Step 4: ADP <=> ATP. ATP + NDP <=> ADP + Nucleoside triphosphate (R00331, EC 2.7.4.6). Catalysed by nucleoside-diphosphate kinase: SS1G_01679.

## Reaction sequence 35
Step 1: Sulfate <=> Adenylyl sulfate. ATP + Sulfate <=> Diphosphate + Adenylyl sulfate (R00529, EC 2.7.7.4). Catalysed by sulfate adenylyltransferase: SS1G_04315.
Step 2: Adenylyl sulfate <=> 3'-Phosphoadenylyl sulfate. ATP + Adenylyl sulfate <=> ADP + 3'-Phosphoadenylyl sulfate (R00509, EC 2.7.1.25). Catalysed by adenylylsulfate kinase: SS1G_14388.
Step 3: 3'-Phosphoadenylyl sulfate <=> Sulfite. Thioredoxin + 3'-Phosphoadenylyl sulfate <=> Thioredoxin disulfide + Sulfite + Adenosine 3',5'-bisphosphate (R02021, EC 1.8.4.8). Catalysed by phosphoadenosine phosphosulfate reductase: SS1G_04310.
Step 4: Sulfite <=> Hydrogen sulfide. Hydrogen sulfide + 3 NADP+ + 3 H2O <=> Sulfite + 3 NADPH + 3 H+ (R00858, EC 1.8.1.2). Catalysed by sulfite reductase (NADPH) flavoprotein alpha-component: SS1G_09491; sulfite reductase (NADPH) hemoprotein beta-component: SS1G_08388.

## Reaction sequence 36
Step 1: Glycine + Lipoylprotein <=> [Protein]-S8-aminomethyldihydrolipoyllysine + CO2 (R03425, EC 1.4.4.2). Catalysed by glycine cleavage system P protein (glycine dehydrogenase): SS1G_03477.
Step 2: [Protein]-S8-aminomethyldihydrolipoyllysine + Tetrahydrofolate <=> Dihydrolipoylprotein + 5,10-Methylenetetrahydrofolate + Ammonia (R04125, EC 2.1.2.10). Catalysed by glycine cleavage system T protein (aminomethyltransferase): SS1G_06759.
Step 3: Dihydrolipoylprotein <=> Lipoylprotein. Dihydrolipoylprotein + NAD+ <=> Lipoylprotein + NADH + H+ (R03815, EC 1.8.1.4). Catalysed by dihydrolipoyl dehydrogenase: SS1G_11008.
Step 4: From the substrate of step 2: Glycine + Tetrahydrofolate <=> Ammonia + 5,10-Methylenetetrahydrofolate. Glycine + Tetrahydrofolate + NAD+ <=> 5,10-Methylenetetrahydrofolate + Ammonia + CO2 + NADH + H+ (R01221, EC 1.4.1.27). Catalysed by glycine cleavage system P protein (glycine dehydrogenase): SS1G_03477; dihydrolipoyl dehydrogenase: SS1G_11008; glycine cleavage system T protein (aminomethyltransferase): SS1G_06759; glycine cleavage system H protein: SS1G_00048.

## Reaction sequence 37
Step 1: D-Galactose <=> alpha-D-Galactose (R10619, EC 5.1.3.3). Catalysed by aldose 1-epimerase: SS1G_10683.
Step 2: alpha-D-Galactose <=> alpha-D-Galactose 1-phosphate. ATP + alpha-D-Galactose <=> ADP + alpha-D-Galactose 1-phosphate (R01092, EC 2.7.1.6). Catalysed by galactokinase: SS1G_06548.
Step 3: alpha-D-Galactose 1-phosphate + UDP-glucose <=> UDP-alpha-D-galactose + D-Glucose 1-phosphate. UDP-glucose + alpha-D-Galactose 1-phosphate <=> D-Glucose 1-phosphate + UDP-alpha-D-galactose (R00955, EC 2.7.7.12). Catalysed by UDPglucose--hexose-1-phosphate uridylyltransferase: SS1G_14008.
Step 4: UDP-alpha-D-galactose <=> UDP-glucose. UDP-glucose <=> UDP-alpha-D-galactose (R00291, EC 5.1.3.2). Catalysed by UDP-glucose 4-epimerase: SS1G_04477, SS1G_08326.

## Reaction sequence 38
Step 1: Nitrate <=> Nitrite. Nitrite + NAD+ + H2O <=> Nitrate + NADH + H+ (R00794, EC 1.7.1.1, 1.7.1.2). Catalysed by nitrate reductase (NAD(P)H): SS1G_01885. Alternatively: Nitrite + NADP+ + H2O <=> Nitrate + NADPH + H+ (R00796, EC 1.7.1.2, 1.7.1.3). Catalysed by nitrate reductase (NAD(P)H): SS1G_01885.
Step 2: Nitrite <=> Ammonia. Ammonia + 3 NAD+ + 2 H2O <=> Nitrite + 3 NADH + 3 H+ (R00787, EC 1.7.1.4). Catalysed by nitrite reductase (NAD(P)H): SS1G_04479. Alternatively: Ammonia + 3 NADP+ + 2 H2O <=> Nitrite + 3 NADPH + 3 H+ (R00789, EC 1.7.1.4). Catalysed by nitrite reductase (NAD(P)H): SS1G_04479.

## Reaction sequence 39
Step 1: Acetyl-CoA <=> Malonyl-CoA. ATP + Acetyl-CoA + HCO3- <=> ADP + Orthophosphate + Malonyl-CoA (R00742, EC 6.4.1.2). Catalysed by acetyl-CoA carboxylase / biotin carboxylase 1: SS1G_06348.
Step 2: Malonyl-CoA <=> Malonyl-[acyl-carrier protein]. Malonyl-CoA + Acyl-carrier protein <=> CoA + Malonyl-[acyl-carrier protein] (R01626, EC 2.3.1.39, 2.3.1.86). Catalysed by [acyl-carrier-protein] S-malonyltransferase: SS1G_08176; fatty acid synthase subunit beta, fungi type: SS1G_13073.
Step 3: From the substrate of step 1: Acetyl-CoA <=> Acetyl-[acyl-carrier protein]. Acetyl-CoA + Acyl-carrier protein <=> CoA + Acetyl-[acyl-carrier protein] (R01624, EC 2.3.1.86). Catalysed by fatty acid synthase subunit beta, fungi type: SS1G_13073.
Step 4: Acetyl-[acyl-carrier protein] + Malonyl-[acyl-carrier protein] <=> Acetoacetyl-[acp]. Reaction R04355 (SS1G_13074, SS1G_08792), as in step 1 of reaction sequence 1.

## Reaction sequence 40
Step 1: sn-Glycerol 3-phosphate <=> 1-Acyl-sn-glycerol 3-phosphate. sn-Glycerol 3-phosphate + Acyl-CoA <=> 1-Acyl-sn-glycerol 3-phosphate + CoA (R00851, EC 2.3.1.15). Catalysed by glycerol-3-phosphate O-acyltransferase / dihydroxyacetone phosphate acyltransferase: SS1G_00327.
Step 2: 1-Acyl-sn-glycerol 3-phosphate <=> Phosphatidate. Phosphatidate + CoA <=> 1-Acyl-sn-glycerol 3-phosphate + Acyl-CoA (R02241, EC 2.3.1.51). Catalysed by lysophosphatidate acyltransferase: SS1G_08880; lysophospholipid acyltransferase: SS1G_00426; TAG lipase / steryl ester hydrolase / phospholipase A2 / LPA acyltransferase: SS1G_04723; 1-acylglycerol-3-phosphate O-acyltransferase: SS1G_08688.
Step 3: Phosphatidate <=> 1,2-Diacyl-sn-glycerol. Phosphatidate + H2O <=> 1,2-Diacyl-sn-glycerol + Orthophosphate (R02239, EC 3.1.3.4). Catalysed by phosphatidate phosphatase LPIN: SS1G_06175.
Step 4: 1,2-Diacyl-sn-glycerol <=> Triacylglycerol. Triacylglycerol + CoA <=> 1,2-Diacyl-sn-glycerol + Acyl-CoA (R02251, EC 2.3.1.20). Catalysed by diacylglycerol O-acyltransferase 1: SS1G_13567.

## Reaction sequence 41
Step 1: D-Fructose 6-phosphate <=> D-Glucosamine 6-phosphate. L-Glutamine + D-Fructose 6-phosphate <=> L-Glutamate + D-Glucosamine 6-phosphate (R00768, EC 2.6.1.16). Catalysed by glutamine---fructose-6-phosphate transaminase (isomerizing): SS1G_04070.
Step 2: D-Glucosamine 6-phosphate <=> N-Acetyl-D-glucosamine 6-phosphate. Acetyl-CoA + D-Glucosamine 6-phosphate <=> CoA + N-Acetyl-D-glucosamine 6-phosphate (R02058, EC 2.3.1.4). Catalysed by glucosamine-phosphate N-acetyltransferase: SS1G_01798, SS1G_14122.
Step 3: N-Acetyl-D-glucosamine 6-phosphate <=> N-Acetyl-alpha-D-glucosamine 1-phosphate (R08193, EC 5.4.2.3). Catalysed by phosphoacetylglucosamine mutase: SS1G_01582.
Step 4: N-Acetyl-alpha-D-glucosamine 1-phosphate <=> UDP-N-acetyl-alpha-D-glucosamine. UTP + N-Acetyl-alpha-D-glucosamine 1-phosphate <=> Diphosphate + UDP-N-acetyl-alpha-D-glucosamine (R00416, EC 2.7.7.23). Catalysed by UDP-N-acetylglucosamine/UDP-N-acetylgalactosamine diphosphorylase: SS1G_05671.

## Reaction sequence 42
Step 1: L-Ornithine <=> L-Glutamate 5-semialdehyde. L-Ornithine + 2-Oxoglutarate <=> L-Glutamate 5-semialdehyde + L-Glutamate (R00667, EC 2.6.1.13). Catalysed by ornithine--oxo-acid transaminase: SS1G_11230.
Step 2: L-Glutamate 5-semialdehyde <=> (S)-1-Pyrroline-5-carboxylate. L-Glutamate 5-semialdehyde <=> (S)-1-Pyrroline-5-carboxylate + H2O (R03314). Non-enzymatic.
Step 3: (S)-1-Pyrroline-5-carboxylate <=> L-Proline. L-Proline + NAD+ <=> (S)-1-Pyrroline-5-carboxylate + NADH + H+ (R01248, EC 1.5.1.2). Catalysed by pyrroline-5-carboxylate reductase: SS1G_03681, SS1G_09630, SS1G_10564, SS1G_10864. Alternatively: L-Proline + NADP+ <=> (S)-1-Pyrroline-5-carboxylate + NADPH + H+ (R01251, EC 1.5.1.2). Catalysed by pyrroline-5-carboxylate reductase: SS1G_03681, SS1G_09630, SS1G_10564, SS1G_10864.
Step 4: L-Proline <=> (S)-1-Pyrroline-5-carboxylate. L-Proline + Quinone <=> (S)-1-Pyrroline-5-carboxylate + Hydroquinone (R01253, EC 1.5.5.2). Catalysed by proline dehydrogenase: SS1G_03682.

## Reaction sequence 43
Step 1: (R)-Mevalonate <=> Mevalonyl-CoA (R13751). Catalysed by mevalonyl-CoA ligase: SS1G_13961.
Step 2: Mevalonyl-CoA <=> Anhydromevalonyl-CoA. Mevalonyl-CoA <=> Anhydromevalonyl-CoA + H2O (R13752). Catalysed by mevalonyl-CoA hydratase: SS1G_04249.
Step 3: New starting compound: L-Ornithine <=> N5-Hydroxy-L-ornithine. L-Ornithine + NADH + H+ + Oxygen <=> N5-Hydroxy-L-ornithine + NAD+ + H2O (R10790, EC 1.14.13.196). Catalysed by L-ornithine N5-monooxygenase: SS1G_03696. Alternatively: L-Ornithine + NADPH + H+ + Oxygen <=> N5-Hydroxy-L-ornithine + NADP+ + H2O (R10789, EC 1.14.13.195, 1.14.13.196). Catalysed by L-ornithine N5-monooxygenase: SS1G_03696.
Step 4: Anhydromevalonyl-CoA + N5-Hydroxy-L-ornithine <=> N5-Anhydromevalonyl-N5-hydroxy-L-ornithine. N5-Hydroxy-L-ornithine + Anhydromevalonyl-CoA <=> N5-Anhydromevalonyl-N5-hydroxy-L-ornithine + CoA (R13753, EC 2.3.1.-). Catalysed by N5-hydroxy-L-ornithine N5-transacylase: SS1G_04248.
Step 5: N5-Anhydromevalonyl-N5-hydroxy-L-ornithine <=> Fusarinine C. 3 N5-Anhydromevalonyl-N5-hydroxy-L-ornithine <=> Fusarinine C (R13754). Catalysed by fusarinine C synthase: SS1G_04250.

## Reaction sequence 44
Step 1: 3-Phospho-D-glycerate <=> 3-Phosphonooxypyruvate. 3-Phospho-D-glycerate + NAD+ <=> 3-Phosphonooxypyruvate + NADH + H+ (R01513, EC 1.1.1.95). Catalysed by D-3-phosphoglycerate dehydrogenase / 2-oxoglutarate reductase: SS1G_00194, SS1G_09516.
Step 2: 3-Phosphonooxypyruvate <=> O-Phospho-L-serine. O-Phospho-L-serine + 2-Oxoglutarate <=> 3-Phosphonooxypyruvate + L-Glutamate (R04173, EC 2.6.1.52). Catalysed by phosphoserine aminotransferase: SS1G_09049.
Step 3: O-Phospho-L-serine <=> L-Serine. O-Phospho-L-serine + H2O <=> L-Serine + Orthophosphate (R00582, EC 3.1.3.3). Catalysed by phosphoserine phosphatase: SS1G_04321.

## Reaction sequence 45
Step 1: Chorismate <=> Prephenate (R01715, EC 5.4.99.5). Catalysed by chorismate mutase: SS1G_08569.
Step 2: Prephenate <=> Phenylpyruvate. Prephenate <=> Phenylpyruvate + H2O + CO2 (R01373, EC 4.2.1.51). Catalysed by prephenate dehydratase: SS1G_00612.
Step 3: Phenylpyruvate <=> L-Phenylalanine. L-Phenylalanine + 2-Oxoglutarate <=> Phenylpyruvate + L-Glutamate (R00694, EC 2.6.1.1, 2.6.1.5, 2.6.1.57, 2.6.1.9). Catalysed by histidinol-phosphate aminotransferase: SS1G_01973; aromatic amino acid aminotransferase I / 2-aminoadipate transaminase: SS1G_10035; aspartate aminotransferase, cytoplasmic: SS1G_14097; aspartate aminotransferase, mitochondrial: SS1G_03827.

## Reaction sequence 46
Step 1: Chorismate <=> Prephenate. Reaction R01715 (SS1G_08569), as in step 1 of reaction sequence 45.
Step 2: Prephenate <=> 3-(4-Hydroxyphenyl)pyruvate. Prephenate + NADP+ <=> 3-(4-Hydroxyphenyl)pyruvate + CO2 + NADPH + H+ (R01730, EC 1.3.1.13). Catalysed by prephenate dehydrogenase (NADP+): SS1G_00089.
Step 3: 3-(4-Hydroxyphenyl)pyruvate <=> L-Tyrosine. L-Tyrosine + 2-Oxoglutarate <=> 3-(4-Hydroxyphenyl)pyruvate + L-Glutamate (R00734, EC 2.6.1.1, 2.6.1.5, 2.6.1.57, 2.6.1.9). Catalysed by histidinol-phosphate aminotransferase: SS1G_01973; aromatic amino acid aminotransferase I / 2-aminoadipate transaminase: SS1G_10035; aspartate aminotransferase, cytoplasmic: SS1G_14097; aspartate aminotransferase, mitochondrial: SS1G_03827.

## Reaction sequence 47
Step 1: L-Glutamate <=> L-Glutamyl 5-phosphate. ATP + L-Glutamate <=> ADP + L-Glutamyl 5-phosphate (R00239, EC 2.7.2.11). Catalysed by glutamate 5-kinase: SS1G_08651.
Step 2: L-Glutamyl 5-phosphate <=> L-Glutamate 5-semialdehyde. L-Glutamate 5-semialdehyde + Orthophosphate + NADP+ <=> L-Glutamyl 5-phosphate + NADPH + H+ (R03313, EC 1.2.1.41). Catalysed by glutamate-5-semialdehyde dehydrogenase: SS1G_08171.
Step 3: L-Glutamate 5-semialdehyde <=> (S)-1-Pyrroline-5-carboxylate. L-Glutamate 5-semialdehyde <=> (S)-1-Pyrroline-5-carboxylate + H2O (R03314). Non-enzymatic.
Step 4: (S)-1-Pyrroline-5-carboxylate <=> L-Proline. Reaction R01251 (SS1G_03681, SS1G_09630, SS1G_10564, SS1G_10864), as in step 3 of reaction sequence 42.

## Reaction sequence 48
Step 1: Triacylglycerol <=> 1,2-Diacyl-sn-glycerol. Triacylglycerol + H2O <=> 1,2-Diacyl-sn-glycerol + Fatty acid (R02250, EC 3.1.1.3). Catalysed by triacylglycerol lipase: SS1G_00888; TAG lipase / steryl ester hydrolase / phospholipase A2 / LPA acyltransferase: SS1G_04723; TAG lipase / lysophosphatidylethanolamine acyltransferase: SS1G_06693; lipase ATG15: SS1G_00233, SS1G_03160.
Step 2: 1,2-Diacyl-sn-glycerol <=> 1-Acylglycerol. 1,2-Diacyl-sn-glycerol + H2O <=> 1-Acylglycerol + Fatty acid (R02687, EC 3.1.1.3). Catalysed by triacylglycerol lipase: SS1G_00888; TAG lipase / steryl ester hydrolase / phospholipase A2 / LPA acyltransferase: SS1G_04723; TAG lipase / lysophosphatidylethanolamine acyltransferase: SS1G_06693; lipase ATG15: SS1G_00233, SS1G_03160.
Step 3: 1-Acylglycerol <=> Glycerol. 1-Acylglycerol + H2O <=> Glycerol + Fatty acid (R01351, EC 3.1.1.23). Catalysed by acylglycerol lipase: SS1G_12434; acylglycerol lipase: SS1G_00437.

## Reaction sequence 49
Step 1: alpha-D-Glucose <=> alpha-D-Glucose 6-phosphate. Reaction R01786 (SS1G_01273, SS1G_05407, SS1G_12834), as in step 1 of reaction sequence 9.
Step 2: alpha-D-Glucose 6-phosphate <=> D-Glucose 1-phosphate. D-Glucose 1-phosphate <=> alpha-D-Glucose 6-phosphate (R00959, EC 5.4.2.2). Catalysed by phosphoglucomutase: SS1G_06474.
Step 3: D-Glucose 1-phosphate <=> UDP-glucose. UTP + D-Glucose 1-phosphate <=> Diphosphate + UDP-glucose (R00289, EC 2.7.7.9). Catalysed by UTP--glucose-1-phosphate uridylyltransferase: SS1G_04242.

## Reaction sequence 50
Step 1: Pectin <=> Pectate. Pectin + n H2O <=> n Methanol + Pectate (R02362, EC 3.1.1.11). Catalysed by pectinesterase: SS1G_00468, SS1G_03286, SS1G_04551, SS1G_10165.
Step 2: Pectate <=> Digalacturonate. Pectate + H2O <=> Digalacturonate + Pectate (R02360, EC 3.2.1.15). Catalysed by polygalacturonase: SS1G_01009, SS1G_04177, SS1G_10167, SS1G_10698, SS1G_11057.
Step 3: Digalacturonate <=> D-Galacturonate. Digalacturonate + H2O <=> 2 D-Galacturonate (R07413, EC 3.2.1.67). Catalysed by galacturan 1,4-alpha-galacturonidase: SS1G_02553, SS1G_03540, SS1G_04207, SS1G_04552, SS1G_05832, SS1G_08634.

## Reaction sequence 51
Step 1: Phosphatidylethanolamine <=> Phosphatidyl-N-methylethanolamine. S-Adenosyl-L-methionine + Phosphatidylethanolamine <=> S-Adenosyl-L-homocysteine + Phosphatidyl-N-methylethanolamine (R02056, EC 2.1.1.17). Catalysed by phosphatidylethanolamine/phosphatidyl-N-methylethanolamine N-methyltransferase: SS1G_14416.
Step 2: Phosphatidyl-N-methylethanolamine <=> Phosphatidyl-N-dimethylethanolamine. S-Adenosyl-L-methionine + Phosphatidyl-N-methylethanolamine <=> S-Adenosyl-L-homocysteine + Phosphatidyl-N-dimethylethanolamine (R03424, EC 2.1.1.71). Catalysed by phosphatidylethanolamine/phosphatidyl-N-methylethanolamine N-methyltransferase: SS1G_14416.

This pathway is Metabolic pathways - Sclerotinia sclerotiorum.
KEGG pathway ssl01100
